Cardiolipin Biosynthesis CL(16:1(9Z)/20:4(5Z,8Z,11Z,14Z)/22:6(4Z,7Z,10Z,13Z,16Z,19Z)/18:0) (SMP0211141)

Organism: Homo sapiens
Category: Metabolite Pathway / Metabolic

Summary:
Cardiolipin (CL) is an important component of the inner mitochondrial membrane where it constitutes about 20% of the total lipid composition. It is essential for the optimal function of numerous enzymes that are involved in mitochondrial energy metabolism (Wikipedia). Cardiolipin biosynthesis occurs mainly in the mitochondria, but there also exists an alternative synthesis route for CDP-diacylglycerol that takes place in the endoplasmic reticulum. This second route may supplement this pathway. All membrane-localized enzymes are coloured dark green in the image. First, dihydroxyacetone phosphate (or glycerone phosphate) from glycolysis is used by the cytosolic enzyme glycerol-3-phosphate dehydrogenase [NAD(+)] to synthesize sn-glycerol 3-phosphate. Second, the mitochondrial outer membrane enzyme glycerol-3-phosphate acyltransferase esterifies an acyl-group to the sn-1 position of sn-glycerol 3-phosphate to form 1-acyl-sn-glycerol 3-phosphate (lysophosphatidic acid or LPA). Third, the enzyme 1-acyl-sn-glycerol-3-phosphate acyltransferase converts LPA into phosphatidic acid (PA or 1,2-diacyl-sn-glycerol 3-phosphate) by esterifying an acyl-group to the sn-2 position of the glycerol backbone. PA is then transferred to the inner mitochondrial membrane to continue cardiolipin synthesis. Fourth, magnesium-dependent phosphatidate cytidylyltransferase catalyzes the conversion of PA into CDP-diacylglycerol. Fifth, CDP-diacylglycerol--glycerol-3-phosphate 3-phosphatidyltransferase synthesizes phosphatidylglycerophosphate (PGP). Sixth, phosphatidylglycerophosphatase and protein-tyrosine phosphatase dephosphorylates PGP to form phosphatidylglycerol (PG). Last, cardiolipin synthase catalyzes the synthesis of cardiolipin by transferring a phosphatidyl group from a second CDP-diacylglycerol to PG. It requires a divalent metal cation cofactor.

Reactions among these elements:
1. Dihydroxyacetone phosphate + NADH => Glycerol 3-phosphate + NAD; enzyme: Glycerol-3-phosphate dehydrogenase [NAD(+)], cytoplasmic (GPD1)
2. LysoPA(16:1(9Z)/0:0) + Arachidonyl-CoA => PA(16:1(9Z)/20:4(5Z,8Z,11Z,14Z)) + Coenzyme A; enzyme: 1-Acyl-sn-glycerol-3-phosphate acyltransferase epsilon (AGPAT5)
3. Cytidine triphosphate + PA(16:1(9Z)/20:4(5Z,8Z,11Z,14Z)) => Pyrophosphate + CDP-DG(16:1(9Z)/20:4(5Z,8Z,11Z,14Z)); enzyme: Phosphatidate cytidylyltransferase 2 (CDS2)
4. CDP-DG(16:1(9Z)/20:4(5Z,8Z,11Z,14Z)) + Glycerol 3-phosphate => PGP(16:1(9Z)/20:4(5Z,8Z,11Z,14Z)) + Cytidine monophosphate; enzyme: CDP-diacylglycerol--glycerol-3-phosphate 3-phosphatidyltransferase, mitochondrial (PGS1)

Proteins:
Glycerol-3-phosphate dehydrogenase [NAD(+)], cytoplasmic (GPD1, P21695); 1-Acyl-sn-glycerol-3-phosphate acyltransferase epsilon (AGPAT5, Q9NUQ2); Phosphatidate cytidylyltransferase 2 (CDS2, O95674); CDP-diacylglycerol--glycerol-3-phosphate 3-phosphatidyltransferase, mitochondrial (PGS1, Q32NB8); Phosphatidylglycerophosphatase and protein-tyrosine phosphatase 1 (PTPMT1, Q8WUK0); Cardiolipin synthase (CRLS1, Q9UJA2); Glycerol-3-phosphate acyltransferase

Genes in the diagram:
GPAM

Metabolites:
Arachidonyl-CoA; CDP-DG(16:1(9Z)/20:4(5Z,8Z,11Z,14Z)); CDP-DG(22:6(4Z,7Z,10Z,13Z,16Z,19Z)/18:0); Coenzyme A; Cytidine monophosphate; Cytidine triphosphate; Dihydroxyacetone phosphate; Glycerol 3-phosphate; Hydrogen Ion; LysoPA(16:1(9Z)/0:0); NAD; NADH; PA(16:1(9Z)/20:4(5Z,8Z,11Z,14Z)); PG(16:0/16:0); PGP(16:1(9Z)/20:4(5Z,8Z,11Z,14Z)); Phosphate; Pyrophosphate; Water

References:
PMID 16678169, PMID 21173190, PMID 22409430, PMID 18238778, PMID 16460752, PMID 24549054, PMID 7772607, PMID 14702039, PMID 17974005